Lysine degradation in Streptococcus pyogenes serotype M28 (strain MGAS6180)
Subsystem of Path2Models BMID000000141779, a genome-scale metabolic model of Streptococcus pyogenes serotype M28 (strain MGAS6180). It holds 3 reactions and 4 genes.
The model assigns no subsystems; reactions are grouped by the KEGG pathway of their KEGG reaction, so a group may be only a fragment of its pathway. Arrows are two-way because the pipeline did not curate directions.

1. Acetyl-CoA:acetyl-CoA C-acetyltransferase, EC 2.3.1.16, 2.3.1.9
   CoA + acetoacetyl-CoA(4-) ⇌ 2 acetyl-CoA(4-)  (intracellular)
   Genes: M28_Spy0117 or M28_Spy0420 or M28_Spy1385
   KEGG R00238

2. R04313, EC 3.4.-.-
   2 H2O + Protein N6,N6,N6-trimethyl-L-lysine ⇌ N(6),N(6),N(6)-trimethyl-L-lysine + 2 protein polypeptide chain  (intracellular)
   Genes: M28_Spy1744
   KEGG R04313

3. (S)-3-Hydroxybutanoyl-CoA hydro-lyase, EC 4.2.1.-, 4.2.1.116, 4.2.1.17, 4.2.1.55
   H2O + crotonoyl-CoA(4-) ⇌ (S)-3-hydroxybutanoyl-CoA(4-)  (intracellular)
   KEGG R03026

Genes: M28_Spy0117, M28_Spy0420, M28_Spy1385, M28_Spy1744